One subsystem of AGORA 1.03 Bacillus cereus G9842, a genome-scale metabolic model of Bacillus cereus G9842: 22 reactions and 31 genes.

1. aspartate kinase, irreversible
   L-aspartate(1-) + ATP -> 4-Phospho-L-aspartate + ADP  (cytosol)
   Genes: 6666666.58845.peg.1655 or 6666666.58845.peg.1665 or 6666666.58845.peg.3052 or 6666666.58845.peg.3768 or 6666666.58845.peg.535

2. aspartate-semialdehyde dehydrogenase, EC 1.2.1.11
   L-Aspartate 4-semialdehyde + NADP+ + phosphate <-> 4-Phospho-L-aspartate + H+ + NADPH  (cytosol)
   Genes: 6666666.58845.peg.2244 or 6666666.58845.peg.3769

3. pro-D[c]:oxygen oxidoreductase (deaminating)
   O2 + D-proline -> 1-pyrroline-2-carboxylate + Hydrogen peroxide + H+  (cytosol)
   Genes: 6666666.58845.peg.2731

4. glycerate dehydrogenase
   H+ + 3-hydroxypyruvate + NADH <-> D-glycerate + NAD+  (cytosol)
   Genes: 6666666.58845.peg.1317 or 6666666.58845.peg.4929

5. Glycerate dehydrogenase (NADP)
   H+ + 3-hydroxypyruvate + NADPH <-> D-glycerate + NADP+  (cytosol)
   Genes: 6666666.58845.peg.1317 or 6666666.58845.peg.4929

6. homoserine dehydrogenase (NADH)
   L-homoserine + NAD+ <-> L-Aspartate 4-semialdehyde + H+ + NADH  (cytosol)
   Genes: 6666666.58845.peg.1827 or 6666666.58845.peg.2439 or 6666666.58845.peg.5412

7. homoserine dehydrogenase (NADPH), EC 1.1.1.3
   L-homoserine + NADP+ <-> L-Aspartate 4-semialdehyde + H+ + NADPH  (cytosol)
   Genes: 6666666.58845.peg.1827 or 6666666.58845.peg.2439 or 6666666.58845.peg.5412

8. homoserine kinase, EC 2.7.1.39
   ATP + L-homoserine -> ADP + H+ + O-phosphonato-L-homoserine(2-)  (cytosol)
   Genes: 6666666.58845.peg.1829 or 6666666.58845.peg.42

9. Threonine Synthase, EC 4.2.3.1
   H2O + O-phosphonato-L-homoserine(2-) -> phosphate + L-threonine  (cytosol)
   Genes: 6666666.58845.peg.1828

10. L-threonine dehydrogenase, EC 1.1.1.103
   NAD+ + L-threonine -> L-2-amino-3-oxobutanoic acid + H+ + NADH  (cytosol)
   Genes: 6666666.58845.peg.547

11. L-2-amino-3-oxobutanoate decarboxylation (spontaneous), EC 1.1.1.381
   L-2-amino-3-oxobutanoic acid + H+ -> ammonioacetone + CO2  (cytosol)

12. glycine C-acetyltransferase, EC 2.3.1.29, 2.3.1.37
   Acetyl-CoA + Glycine <-> L-2-amino-3-oxobutanoic acid + CoA  (cytosol)
   Genes: 6666666.58845.peg.546

13. L-Threonine Deaminase, EC 4.3.1.19
   L-threonine -> 2-Oxobutanoate + Ammonium  (cytosol)
   Genes: 6666666.58845.peg.1698 or 6666666.58845.peg.2276

14. 3-Phospho-D-glycerateNAD+ 2-oxidoreductase
   3-Phospho-D-glycerate + NAD+ <-> 3-phosphonatooxypyruvate(3-) + H+ + NADH  (cytosol)
   Genes: 6666666.58845.peg.3181

15. Phosphoserine Transaminase, EC 2.6.1.52
   3-phosphonatooxypyruvate(3-) + L-glutamate(1-) -> 2-Oxoglutarate + O-Phospho-L-serine  (cytosol)
   Genes: 6666666.58845.peg.3182

16. Phosphoserine Phosphatase (L-Serine), EC 3.1.3.3
   H2O + O-Phospho-L-serine -> phosphate + L-serine  (cytosol)

17. Glycine Hydroxymethyltransferase, Reversible, EC 2.1.2.1
   L-serine + 5,6,7,8-Tetrahydrofolate <-> Glycine + H2O + 5,10-Methylenetetrahydrofolate  (cytosol)
   Genes: 6666666.58845.peg.5323

18. glycine-cleavage complex, EC 1.4.4.2
   Glycine + H+ + Lipoylprotein -> S-Aminomethyldihydrolipoylprotein + CO2  (cytosol)
   Genes: 6666666.58845.peg.4258 or 6666666.58845.peg.4257

19. glycine cleavage complex, EC 2.1.2.10
   S-Aminomethyldihydrolipoylprotein + 5,6,7,8-Tetrahydrofolate -> Dihydrolipolprotein + 5,10-Methylenetetrahydrofolate + Ammonium  (cytosol)
   Genes: 6666666.58845.peg.5022 and 6666666.58845.peg.4259

20. glycine-cleavage complex, EC 1.8.1.4
   Dihydrolipolprotein + NAD+ -> H+ + Lipoylprotein + NADH  (cytosol)
   Genes: (6666666.58845.peg.5022 and 6666666.58845.peg.4258 and 6666666.58845.peg.4257) or (6666666.58845.peg.5022)

21. sarcosine oxidase, EC 1.5.3.1
   H2O + O2 + Sarcosine -> formaldehyde + Glycine + Hydrogen peroxide  (cytosol)
   Genes: 6666666.58845.peg.2734 or 6666666.58845.peg.2735

22. d_Serine deaminase, EC 4.3.1.18
   D-serine -> Ammonium + pyruvate  (cytosol)
   Genes: 6666666.58845.peg.1640 or 6666666.58845.peg.2346

Genes: 6666666.58845.peg.2244, 6666666.58845.peg.3769, 6666666.58845.peg.1655, 6666666.58845.peg.1665, 6666666.58845.peg.3052, 6666666.58845.peg.3768, 6666666.58845.peg.535, 6666666.58845.peg.2731, 6666666.58845.peg.4258, 6666666.58845.peg.4257, 6666666.58845.peg.5022, 6666666.58845.peg.4259, 6666666.58845.peg.5323, 6666666.58845.peg.546, 6666666.58845.peg.1317, 6666666.58845.peg.4929, 6666666.58845.peg.1827, 6666666.58845.peg.2439, 6666666.58845.peg.5412, 6666666.58845.peg.1829, 6666666.58845.peg.42, 6666666.58845.peg.3181, 6666666.58845.peg.3182, 6666666.58845.peg.2734, 6666666.58845.peg.2735, 6666666.58845.peg.1640, 6666666.58845.peg.2346, 6666666.58845.peg.547, 6666666.58845.peg.1698, 6666666.58845.peg.2276, 6666666.58845.peg.1828

Subsystem: Glycine, serine, alanine, and threonine metabolism